Cardiolipin Biosynthesis CL(22:5(7Z,10Z,13Z,16Z,19Z)/18:1(9Z)/16:0/18:1(9Z)) (SMP0241427)

Organism: Homo sapiens
Category: Metabolite Pathway / Metabolic

Reactions among these elements
1. Dihydroxyacetone phosphate + NADH => Glycerol 3-phosphate + NAD; catalysed by Glycerol-3-phosphate dehydrogenase [NAD(+)], cytoplasmic (GPD1)
2. Clupanodonoyl-CoA + Glycerol 3-phosphate => Coenzyme A + LysoPA(22:5(7Z,10Z,13Z,16Z,19Z)/0:0); catalysed by Glycerol-3-phosphate acyltransferase (GPAM)
3. LysoPA(22:5(7Z,10Z,13Z,16Z,19Z)/0:0) + Oleoyl-CoA => PA(22:5(7Z,10Z,13Z,16Z,19Z)/18:1(9Z)) + Coenzyme A; catalysed by 1-Acyl-sn-glycerol-3-phosphate acyltransferase epsilon (AGPAT5)
4. Cytidine triphosphate + PA(22:5(7Z,10Z,13Z,16Z,19Z)/18:1(9Z)) => Pyrophosphate + CDP-DG(22:5(7Z,10Z,13Z,16Z,19Z)/18:1(9Z)); catalysed by Phosphatidate cytidylyltransferase 2 (CDS2)
5. CDP-DG(22:5(7Z,10Z,13Z,16Z,19Z)/18:1(9Z)) + Glycerol 3-phosphate => PGP(22:5(7Z,10Z,13Z,16Z,19Z)/18:1(9Z)) + Cytidine monophosphate; catalysed by CDP-diacylglycerol--glycerol-3-phosphate 3-phosphatidyltransferase, mitochondrial (PGS1)

Proteins
Glycerol-3-phosphate dehydrogenase [NAD(+)], cytoplasmic (GPD1, P21695); 1-Acyl-sn-glycerol-3-phosphate acyltransferase epsilon (AGPAT5, Q9NUQ2); Phosphatidate cytidylyltransferase 2 (CDS2, O95674); CDP-diacylglycerol--glycerol-3-phosphate 3-phosphatidyltransferase, mitochondrial (PGS1, Q32NB8); Phosphatidylglycerophosphatase and protein-tyrosine phosphatase 1 (PTPMT1, Q8WUK0); Cardiolipin synthase (CRLS1, Q9UJA2); Glycerol-3-phosphate acyltransferase

Genes in the diagram
GPAM

Metabolites
CDP-DG(16:0/18:1(9Z)); CDP-DG(22:5(7Z,10Z,13Z,16Z,19Z)/18:1(9Z)); Clupanodonoyl-CoA; Coenzyme A; Cytidine monophosphate; Cytidine triphosphate; Dihydroxyacetone phosphate; Glycerol 3-phosphate; Hydrogen Ion; LysoPA(22:5(7Z,10Z,13Z,16Z,19Z)/0:0); NAD; NADH; Oleoyl-CoA; PA(22:5(7Z,10Z,13Z,16Z,19Z)/18:1(9Z)); PG(16:0/16:0); PGP(22:5(7Z,10Z,13Z,16Z,19Z)/18:1(9Z)); Phosphate; Pyrophosphate; Water

Summary
Cardiolipin (CL) is an important component of the inner mitochondrial membrane where it constitutes about 20% of the total lipid composition. It is essential for the optimal function of numerous enzymes that are involved in mitochondrial energy metabolism (Wikipedia). Cardiolipin biosynthesis occurs mainly in the mitochondria, but there also exists an alternative synthesis route for CDP-diacylglycerol that takes place in the endoplasmic reticulum. This second route may supplement this pathway. All membrane-localized enzymes are coloured dark green in the image. First, dihydroxyacetone phosphate (or glycerone phosphate) from glycolysis is used by the cytosolic enzyme glycerol-3-phosphate dehydrogenase [NAD(+)] to synthesize sn-glycerol 3-phosphate. Second, the mitochondrial outer membrane enzyme glycerol-3-phosphate acyltransferase esterifies an acyl-group to the sn-1 position of sn-glycerol 3-phosphate to form 1-acyl-sn-glycerol 3-phosphate (lysophosphatidic acid or LPA). Third, the enzyme 1-acyl-sn-glycerol-3-phosphate acyltransferase converts LPA into phosphatidic acid (PA or 1,2-diacyl-sn-glycerol 3-phosphate) by esterifying an acyl-group to the sn-2 position of the glycerol backbone. PA is then transferred to the inner mitochondrial membrane to continue cardiolipin synthesis. Fourth, magnesium-dependent phosphatidate cytidylyltransferase catalyzes the conversion of PA into CDP-diacylglycerol. Fifth, CDP-diacylglycerol--glycerol-3-phosphate 3-phosphatidyltransferase synthesizes phosphatidylglycerophosphate (PGP). Sixth, phosphatidylglycerophosphatase and protein-tyrosine phosphatase dephosphorylates PGP to form phosphatidylglycerol (PG). Last, cardiolipin synthase catalyzes the synthesis of cardiolipin by transferring a phosphatidyl group from a second CDP-diacylglycerol to PG. It requires a divalent metal cation cofactor.

References
PMID 16678169, PMID 21173190, PMID 22409430, PMID 18238778, PMID 24549054, PMID 7772607, PMID 14702039, PMID 17974005